Toluene degradation in Burkholderia multivorans
Subsystem of 87883.148 (emmamglass/ProbioticsAndWomensHealth), a genome-scale metabolic model of Burkholderia multivorans. It holds 10 reactions and 14 genes.
The model file names no subsystems; reactions are grouped by the subsystem or pathway that their identifiers have in BiGG, VMH, KEGG or MetaCyc, so a group may be only a fragment of its pathway.
Identifiers like buk:MYA_5094 are KEGG genes, often of other species, which seem to stand in for this genome's matching genes.

1. Dienelactone Hydrolase, EC 3.1.1.45
   2-Chloro-5-methyl-cis-dienelactone + H2O <-> 2-Chloro-5-methylmaleylacetate + H+  (cytosol)
   Genes: buk:MYA_5094 or mtai:Mtai_v1c03880 or bmul:NP80_3867 or bmul:NP80_3842 or bmul:NP80_317 or llu:AKJ09_01258 or aol:S58_34660

2. maleylacetate reductase, EC 1.3.1.32
   NADH + 2-Chloro-5-methylmaleylacetate <-> 5-Methylmaleylacetate + NAD + Cl-  (cytosol)
   Genes: bmul:NP80_5282 or bmul:NP80_5273

3. maleylacetate reductase, EC 1.3.1.32
   NADH + H+ + 5-Methylmaleylacetate <-> 2-Methyl-3-oxoadipate + NAD  (cytosol)
   Genes: bmul:NP80_5282 or bmul:NP80_5273

4. Dienelactone Hydrolase, EC 3.1.1.45
   3-Chloro-2-methylmaleylacetate + H+ -> 3-Chloro-2-methyldienelactone + H2O  (cytosol)
   Genes: buk:MYA_5094 or mtai:Mtai_v1c03880 or bmul:NP80_3867 or bmul:NP80_3842 or bmul:NP80_317 or llu:AKJ09_01258 or aol:S58_34660

5. 4-Methylmuconolactone lyase (decyclizing), EC 5.5.1.1, 5.5.1.7
   4-Methylmuconolactone -> H+ + 3-Methyl-cis,cis-muconate  (cytosol)
   Genes: bmul:NP80_3760 or bmul:NP80_3319

6. muconate cycloisomerase, EC 5.5.1.1
   3-Methyl-cis,cis-muconate + H+ <-> 3-Methylmuconolactone  (cytosol)
   Genes: bmul:NP80_3760 or bmul:NP80_3319

7. 4-Methylcatechol:oxygen 1,2-oxidoreductase(decyclizing), EC 1.13.11.1
   O2 + 4-Methylcatechol -> 3-Methyl-cis,cis-muconate + 2 H+  (cytosol)
   Genes: bmj:BMULJ_03553 or bmul:NP80_3317

8. Benzaldehyde:NAD+ oxidoreductase, EC 1.2.1.28, 1.2.1.29
   H2O + NAD + Benzaldehyde <-> NADH + 2 H+ + Benzoate  (cytosol)
   Genes: bmul:NP80_2723

9. 3-hydroxybenzaldehyde:NAD+ oxidoreductase, EC 1.2.1.28, 1.2.1.64
   3-Hydroxybenzaldehyde + H2O + NAD <-> NADH + 2 H+ + 3-Hydroxybenzoate  (cytosol)
   Genes: bmul:NP80_2723

10. 4-hydroxybenzaldehyde:NAD+ oxidoreductase, EC 1.2.1.28, 1.2.1.64
   p-Hydroxybenzaldehyde + H2O + NAD <-> NADH + 2 H+ + 4-Hydroxybenzoate  (cytosol)
   Genes: bmul:NP80_2723